One subsystem of Model Exported from COBRA Toolbox (hongzhonglu/yeast_GEM_multi_omics_analysis), a genome-scale metabolic model of Saccharomyces cerevisiae S288C: 3 reactions and 3 genes.

1. carnitine O-acetyltransferase
   (R)-carnitine + acetyl-CoA => CoA + O-acetylcarnitine  (cytoplasm)
   Genes: YAT1 or YAT2

2. carnitine O-acetyltransferase
   (R)-carnitine + acetyl-CoA => CoA + O-acetylcarnitine  (cytoplasm)
   Genes: CAT2

3. carnitine O-acetyltransferase
   CoA + O-acetylcarnitine => (R)-carnitine + acetyl-CoA  (cytoplasm)
   Genes: CAT2

Genes: YAT1, YAT2, CAT2

Subsystem: Carnitine metabolism